SRR9221959.asm1 (Gibbons-Lab/2021_microbiome_course_data): Nucleotide Metabolism
Organism: an organism or community that the file does not name
51 reactions and 22 genes.
The model file names no subsystems; reactions are grouped by the subsystem or pathway that their identifiers have in BiGG, VMH, KEGG or MetaCyc, so a group may be only a fragment of its pathway.

reaction | equation | compartment | EC | gene rule | PMID
Adenylate kinase (Inorganic triphosphate) | AMP + Inorganic triphosphate <-> ADP + Diphosphate | cytosol | 2.7.4.3 | k79_99_56 | -
Adenylate kinase (Inorganic triphosphate) | AMP + Inorganic triphosphate <-> ADP + Diphosphate | cytosol | - | k79_99_56 | -
NCAIR synthetase and NCAIR mutase | 5-amino-1-(5-phospho-D-ribosyl)imidazole + ATP + Bicarbonate -> 5-amino-1-(5-phospho-D-ribosyl)imidazole-4-carboxylate + ADP + H+ + Phosphate | cytosol | - | k79_50_76 and k79_50_77 | -
Aspartate carbamoyltransferase | L-Aspartate + Carbamoyl phosphate -> N-Carbamoyl-L-aspartate + H+ + Phosphate | cytosol | - | k79_28_7 | -
ATP pyridoxal 5'-phosphotransferase | ATP + Pyridoxamine -> ADP + Pyridoxamine 5'-phosphate + H+ | cytosol | - | k79_84_23 | -
DTTP cytidine 5'-phosphotransferase | Cytidine + DTTP <-> CMP + DTDP + H+ | cytosol | - | k79_30_48 | -
NAD kinase dTTP | DTTP + Nicotinamide adenine dinucleotide <-> DTDP + Nicotinamide adenine dinucleotide phosphate + H+ | cytosol | - | k79_96_2 | -
CMP deaminase | CMP + H2O + H+ -> Ammonium + UMP | cytosol | 3.5.4.12 | k79_88_104 or k79_9_16 | -
CTP synthase  NH3 | ATP + Ammonium + UTP -> ADP + CTP + 2 H+ + Phosphate | cytosol | 6.3.4.2 | k79_82_39 | -
Cytidine kinase (ATP) | ATP + Cytidine -> ADP + CMP + H+ | cytosol | - | k79_30_48 | -
Cytidine kinase (GTP) | Cytidine + GTP -> CMP + GDP + H+ | cytosol | - | k79_30_48 | -
Cytidylate kinase (dCMP,dGTP) | Cytidine + DGTP <-> CMP + DGDP + H+ | cytosol | - | k79_30_48 | -
DATP cytidine 5'-phosphotransferase | Cytidine + DATP -> CMP + DADP + H+ | cytosol | - | k79_30_48 | -
Deoxyadenosine kinase | ATP + Deoxyadenosine -> ADP + DAMP + H+ | cytosol | - | k79_9_18 or k79_9_19 | -
DATP uridine 5'-phosphotransferase | DATP + Uridine -> DADP + UMP + H+ | cytosol | - | k79_30_48 | -
DCTP cytidine 5'-phosphotransferase | Cytidine + DCTP -> CMP + DCDP + H+ | cytosol | - | k79_30_48 | -
ATP deoxyguanosine 5'-phosphotransferase | ATP + Deoxyguanosine -> ADP + DGMP + H+ | cytosol | - | k79_9_18 or k79_9_19 | -
DGTP uridine 5'-phosphotransferase | DGTP + Uridine -> DGDP + UMP + H+ | cytosol | - | k79_30_48 | -
Dihydoorotic acid dehydrogenase NAD | (S)-Dihydroorotate + Nicotinamide adenine dinucleotide -> H+ + Nicotinamide adenine dinucleotide - reduced + Orotate | cytosol | - | k79_28_11 and k79_28_12 | -
Deoxyribokinase | ATP + Deoxyribose -> 2-Deoxy-D-ribose 5-phosphate + ADP + H+ | cytosol | - | k79_88_70 | -
DTTP uridine 5'-phosphotransferase | DTTP + Uridine -> DTDP + UMP + H+ | cytosol | - | k79_30_48 | -
DUTP cytidine 5'-phosphotransferase | Cytidine + DUTP -> CMP + DUDP + H+ | cytosol | - | k79_30_48 | -
DUTP uridine 5'-phosphotransferase | DUTP + Uridine -> DUDP + UMP + H+ | cytosol | - | k79_30_48 | -
Glutamyl-tRNA synthetase | ATP + L-Glutamate + TRNA (Glu) -> AMP + L-Glutamyl-tRNA(Glu) + Diphosphate | cytosol | - | k79_99_10 | -
5-Methylcytosine aminohydrolase | 5-Methylcytosine + H2O + H+ -> Ammonium + Thymine | cytosol | 3.5.4.1 | k79_9_16 | -
Nucleoside triphosphate pyrophosphorylase (ditp) | DITP(4-) + H2O -> DIMP C10H12N4O7P + Diphosphate + H+ | cytosol | - | k79_72_12 | -
Nucleoside triphosphate pyrophosphorylase (xtp) | H2O + XTP -> Diphosphate + Xanthosine 5'-phosphate + H+ | cytosol | - | k79_72_12 | -
Nucleoside triphosphate pyrophosphorylase (dgtp) | DGTP + H2O -> DGMP + Diphosphate + H+ | cytosol | - | k79_72_12 | -
Nucleoside triphosphate pyrophosphorylase (gtp) | GTP + H2O -> GMP + Diphosphate + H+ | cytosol | - | k79_72_12 | -
Nucleoside triphosphate pyrophosphorylase (utp) | H2O + UTP -> Diphosphate + UMP + H+ | cytosol | - | k79_72_12 | -
Nucleoside triphosphate pyrophosphorylase (itp) | H2O + ITP -> IMP + Diphosphate + H+ | cytosol | - | k79_72_12 | -
Purine-nucleoside phosphorylase (Adenosine) | Adenosine + Phosphate <-> Adenine + Alpha-D-Ribose 1-phosphate | cytosol | - | k79_90_114 | -
Purine-nucleoside phosphorylase (Deoxyadenosine) | Deoxyadenosine + Phosphate <-> 2-Deoxy-D-ribose 1-phosphate + Adenine | cytosol | - | k79_90_114 | -
Deoxyuridine phosphorylase | Deoxyuridine + Phosphate <-> 2-Deoxy-D-ribose 1-phosphate + Uracil | cytosol | - | k79_90_101 or k79_90_114 | -
Purine-nucleoside phosphorylase (Deoxyguanosine) | Deoxyguanosine + Phosphate <-> 2-Deoxy-D-ribose 1-phosphate + Guanine | cytosol | - | k79_90_114 | -
Purine-nucleoside phosphorylase (Deoxyinosine) | Deoxyinosine + Phosphate <-> 2-Deoxy-D-ribose 1-phosphate + Hypoxanthine | cytosol | - | k79_90_114 | -
Purine-nucleoside phosphorylase (Inosine) | Inosine + Phosphate <-> Hypoxanthine + Alpha-D-Ribose 1-phosphate | cytosol | - | k79_90_114 | -
Purine-nucleoside phosphorylase (Xanthosine) | Phosphate + Xanthosine <-> Alpha-D-Ribose 1-phosphate + Xanthine | cytosol | - | k79_90_114 | -
Pyrimidine-nucleoside phosphorylase (cytosine) | Cytidine + Phosphate <-> Cytosine + Alpha-D-Ribose 1-phosphate | cytosol | - | k79_90_101 | -
Purine-nucleoside phosphorylase (Guanosine) | Guanosine + Phosphate -> Guanine + Alpha-D-Ribose 1-phosphate | cytosol | - | k79_90_114 | -
Pyrimidine-nucleoside phosphorylase (uracil) | Phosphate + Uridine -> Alpha-D-Ribose 1-phosphate + Uracil | cytosol | - | k79_90_101 | -
Thymidine kinase (ATP:thymidine) | ATP + Thymidine -> ADP + DTMP + H+ | cytosol | - | k79_28_52 | -
UTP cytidine 5'-phosphotransferase | Cytidine + UTP -> CMP + UDP + H+ | cytosol | - | k79_30_48 | -
DCTP uridine 5'-phosphotransferase | DCTP + Uridine -> DCDP + UMP + H+ | cytosol | - | k79_30_48 | -
UTP uridine 5'-phosphotransferase | Uridine + UTP -> UDP + UMP + H+ | cytosol | - | k79_30_48 | -
Uridine kinase (ATP:Uridine) | ATP + Uridine -> ADP + UMP + H+ | cytosol | - | k79_30_48 | -
Uridine kinase (GTP:Uridine) | GTP + Uridine -> GDP + UMP + H+ | cytosol | - | k79_30_48 | -
Uridine kinase (ITP:Uridine) | ITP + Uridine -> IDP + UMP + H+ | cytosol | - | k79_30_48 | -
ITP cytidine 5'-phosphotransferase | Cytidine + ITP -> CMP + IDP + H+ | cytosol | - | k79_90_83 | -
Deoxyuridine kinase (ATP:Deoxyuridine) | ATP + Deoxyuridine -> ADP + DUMP + H+ | cytosol | - | k79_28_52 | -
5'-nucleotidase (dUMP) | DUMP + H2O -> Deoxyuridine + Phosphate | cytosol | - | k79_28_52 or k79_89_22 | -